177416.18 (emmamglass/PATHGENN): Ascorbate and aldarate metabolism
Organism: Francisella tularensis subsp. tularensis SCHU S4
3 reactions and 3 genes.
The model file names no subsystems; reactions are grouped by the subsystem or pathway that their identifiers have in BiGG, VMH, KEGG or MetaCyc, so a group may be only a fragment of its pathway.
The model names genes by KEGG entries, such as ftu:FTT_0552. These are probably homologs, not this organism's own genes.

1. D-Glucuronolactone:NAD+ oxidoreductase (rxn02122_c), EC 1.2.1.3
   Glucurone + 2 H2O + NAD <=> D-Glucarate + NADH + 3 H+  (cytosol)
   Genes: ftu:FTT_0552

2. L-Gulono-1,4-lactone lactonohydrolase (rxn32924_c), EC 3.1.1.17, 3.1.1.25
   L-Gulonolactone + H2O <=> Gulonate + H+  (cytosol)
   Genes: gmr:GmarT_39380

3. L-ascorbate 6-phosphate lactonase (rxn07492_c), EC 3.1.1.-
   L-Ascorbate 6-phosphate + H2O <=> 3-keto-L-gulonate-6-phosphate  (cytosol)
   Genes: aar:Acear_0951